Reduced_model_CF_ZeLa_P4_Bio146 (LewisLabUCSD/iCHO3K): FATTY ACID METABOLISM (part 2 of 7)
Organism: an organism or community that the file does not name
1243 reactions and 123 genes.

reaction | equation | compartment | EC | gene rule | PMID
FOAXC122C101x: Fatty Acid Beta Oxidation (C12:2->C10:1), Peroxisomal | h2o + CoA + NAD+ + 2,6-dodecadienoyl coenzyme a => H+ + acetyl-coa + NADH + 4-cis-decenoyl-coa (c10:1 fatty acyl-coa, derived from c18:2) | peroxisome | - | Ehhadh and Hsd17b4 and LOC100754813 | -
FAOXC101C102x: acyl-CoA oxidase (n-6,C10:1) | o2 + 4-cis-decenoyl-coa (c10:1 fatty acyl-coa, derived from c18:2) => hydrogen peroxide + 2-trans-4-cis-decadienoyl-coa | peroxisome | - | Acox1 | -
FAOXC102C101x: 2,4 Dienoyl-CoA reductase (n-6,C10:1) | H+ + NADPH + 2-trans-4-cis-decadienoyl-coa <=> NADP+ + trans-3-decenoyl-CoA | peroxisome | - | Decr2 or Pecr | -
DDCI101n6p: Dodecenoyl-CoA isomerase (n-6,C10:1) | trans-dec-2-enoyl-coa <=> trans-3-decenoyl-CoA | peroxisome | - | Eci2 or Ehhadh | -
HMR_3316: Dodecenoyl Coenzyme A Isomerase | o2 + 2 H+ + cis,cis-3,6-dodecadienoyl coenzyme a => hydrogen peroxide + (2-trans,6-cis)-dodeca-2,6-dienoyl-CoA | peroxisome | - | Ehhadh or Eci1 or Eci2 | -
RE1520X: 3-hydroxyacyl-CoA dehydratase (n-6,C12:2) | h2o + (2-trans,6-cis)-dodeca-2,6-dienoyl-CoA <=> (3s)-3-hydroxydodec-cis-6-enoyl-coa | peroxisome | - | Hsd17b4 or Ehhadh | -
RE1527X: 3-hydroxyacyl-CoA dehydrogenase (n-6,C12:1) | NAD+ + (3s)-3-hydroxydodec-cis-6-enoyl-coa => H+ + NADH + 3-oxolaur-6-cis-enoyl-coa | peroxisome | - | Hsd17b4 or Ehhadh | -
RE1534X: acetyl-CoA C-acyltransferase (n-6,C12:1) | CoA + 3-oxolaur-6-cis-enoyl-coa => acetyl-coa + 4-cis-decenoyl-coa (c10:1 fatty acyl-coa, derived from c18:2) | peroxisome | - | LOC100754813 or LOC100753943 | -
3HAD224n6p: 3-hydroxyacyl-CoA dehydratase (n-6,C22:4) | h2o + 2e,7z,10z,13z,16z-docosapentaenoyl-coa <=> 3(s)-hydroxy-cis-15-tetracosaenoyl-coa | peroxisome | - | Hsd17b4 or Ehhadh | -
HMR_3332: 3-hydroxyacyl-CoA dehydrogenase (n-6,C22:4) | NAD+ + 3(s)-hydroxy-cis-15-tetracosaenoyl-coa => H+ + NADH + 3-oxo-cis-15-tetracosaenoyl-coa | peroxisome | - | Hsd17b4 or Ehhadh | -
ACACT224n6p: acetyl-CoA C-acyltransferase (n-6,C22:4) | CoA + 3-oxo-cis-15-tetracosaenoyl-coa => acetyl-coa + c20:4-coa | peroxisome | - | LOC100754813 or LOC100753943 | -
ACOAD204n6p: acyl-CoA oxidase (n-6,C20:4) | o2 + c20:4-coa => hydrogen peroxide + 2-trans-cis,cis,cis,cis-4,8,11,14-eicosapentaenoyl-coa | peroxisome | - | Acox1 | -
3HAD204n6p: 3-hydroxyacyl-CoA dehydratase (n-6,C20:4) | h2o + 2-trans-cis,cis,cis,cis-4,8,11,14-eicosapentaenoyl-coa <=> (S)-3-hyroxy-(5Z,8Z,11Z,14Z)-eicosatetraenoyl-CoA | peroxisome | - | Hsd17b4 or Ehhadh | -
3HDH204n6p: 3-hydroxyacyl-CoA dehydrogenase (n-6,C20:4) | NAD+ + (S)-3-hyroxy-(5Z,8Z,11Z,14Z)-eicosatetraenoyl-CoA => H+ + NADH + 3-oxo-(5Z,8Z,11Z,14Z)-eicosatetraenoyl-CoA | peroxisome | - | Hsd17b4 or Ehhadh | -
ACACT204n6p: acetyl-CoA C-acyltransferase (n-6,C20:4) | CoA + 3-oxo-(5Z,8Z,11Z,14Z)-eicosatetraenoyl-CoA => acetyl-coa + (3Z,6Z,9Z,12Z)-octadecatetraenoyl-CoA | peroxisome | - | LOC100754813 or LOC100753943 | -
DDCI184n6p: Dodecenoyl-CoA isomerase (n-3,C18:4) | (3Z,6Z,9Z,12Z)-octadecatetraenoyl-CoA <=> (2Z,6Z,9Z,12Z)-octadecatetraenoyl-CoA | peroxisome | - | Eci2 or Ehhadh | -
ACOATE204p: peroxisomal acyl-CoA thioesterase (C20:4) | h2o + c20:4-coa => H+ + CoA + arachidonic acid | peroxisome | - | Them5 or LOC100773433 | -
FACOAL204x: fatty-acid--CoA ligase (n-C20:4) | CoA + atp c10h12n5o13p3 + arachidonic acid => diphosphate + amp c10h12n5o7p + c20:4-coa | peroxisome | - | Acsl1 or Acsl5 or Acsl6 | -
RE2985X: Acyl Coenzyme A Oxidase | o2 + c20:4-coa => hydrogen peroxide + 2-trans-cis,cis,cis,cis-4,8,11,14-eicosapentaenoyl coenzyme a | peroxisome | - | Acox3 or Acox1 | -
RE2996X: 2,4-Dienoyl Coenzyme A Reductase (NADPH) | H+ + NADPH + 2-trans-cis,cis,cis,cis-4,8,11,14-eicosapentaenoyl coenzyme a <=> NADP+ + trans-3-cis-8,11,14-eicosatetraenoyl coenzyme a | peroxisome | - | Decr2 | -
RE3002X: Dodecenoyl Coenzyme A Isomerase | (2E,8Z,11Z,14Z)-icosatetraenoyl-CoA(4-) <=> trans-3-cis-8,11,14-eicosatetraenoyl coenzyme a | peroxisome | - | Eci2 or Ehhadh | -
r0443: arachidonoyl-CoA:L-carnitine O-arachidonoyltransferase | c20:4-coa + l-carnitine => CoA + c20:4 carnitine | peroxisome | - | Cpt1a and Cpt2 | -
HMR_3333: Acetyl Coenzyme A C-Acyltransferase | CoA + 3-oxo-cis-15-tetracosaenoyl-coa => acetyl-coa + Docosenoyl-CoA | peroxisome | - | LOC100754813 | -
HMR_3334: acyl-CoA oxidase (n-9,C22:1) | o2 + Docosenoyl-CoA => hydrogen peroxide + trans,cis-2,13-docosadienoyl-coa | peroxisome | - | Acox1 | -
HMR_3335: 3-hydroxyacyl-CoA dehydratase (n-9,C22:1) | h2o + trans,cis-2,13-docosadienoyl-coa <=> 3(s)-hydroxy-13cis-docosenoyl-coa | peroxisome | - | Hsd17b4 or Ehhadh | -
HMR_3336: 3-hydroxyacyl-CoA dehydrogenase (n-9,C22:1) | NAD+ + 3(s)-hydroxy-13cis-docosenoyl-coa => H+ + NADH + 3-oxo-13cis-docosenoyl-coa | peroxisome | - | Hsd17b4 or Ehhadh | -
ACACT221n9p: acetyl-CoA C-acyltransferase (n-9,C22:1) | CoA + 3-oxo-13cis-docosenoyl-coa => acetyl-coa + cis-13-eicosenoyl-coa | peroxisome | - | LOC100754813 or LOC100753943 | -
ACOAD201n9p: acyl-CoA oxidase (n-9,C20:1) | o2 + cis-13-eicosenoyl-coa => hydrogen peroxide + trans,cis-2,11-eicosadienoyl-coa | peroxisome | - | Acox1 | -
HMR_3339: 3-hydroxyacyl-CoA dehydratase (n-9,C20:1) | h2o + trans,cis-2,11-eicosadienoyl-coa <=> 3(s)-hydroxy-11-cis-eicosenoyl-coa | peroxisome | - | Hsd17b4 or Ehhadh | -
HMR_3340: 3-hydroxyacyl-CoA dehydrogenase (n-9,C20:1) | NAD+ + 3(s)-hydroxy-11-cis-eicosenoyl-coa => H+ + NADH + (11Z)-3-oxoicosa-11-enoyl-CoA | peroxisome | - | Hsd17b4 or Ehhadh | -
ACACT201n9p: acetyl-CoA C-acyltransferase (n-9,C20:1) | CoA + (11Z)-3-oxoicosa-11-enoyl-CoA => acetyl-coa + 9-octadecenoyl coenzyme a | peroxisome | - | LOC100754813 or LOC100753943 | -
ACOATE181p: peroxisomal acyl-CoA thioesterase (C18:1) | h2o + 9-octadecenoyl coenzyme a => H+ + CoA + octadecenoate (n-c18:1); cis-9-octadecenoate | peroxisome | - | Them5 or LOC100773433 | -
FACOAL181x: fatty-acid--CoA ligase (n-C18:1) | CoA + atp c10h12n5o13p3 + octadecenoate (n-c18:1); cis-9-octadecenoate => diphosphate + amp c10h12n5o7p + 9-octadecenoyl coenzyme a | peroxisome | - | Acsl1 or Acsl3 or Acsl4 or Acsl5 or Acsl6 or Acsbg1 or Acsbg2 or LOC100773414 | -
HMR_3341: Acetyl Coenzyme A C-Acyltransferase | CoA + (11Z)-3-oxoicosa-11-enoyl-CoA => acetyl-coa + octadecenoyl-coa (n-c18:1coa) | peroxisome | - | LOC100754813 | -
HMR_3342: Acyl Coenzyme A Oxidase | o2 + octadecenoyl-coa (n-c18:1coa) => hydrogen peroxide + (2E,9Z)-octadecadienoyl-CoA(4-) | peroxisome | - | Acox3 or Acox1 | -
HMR_3343: 3-hydroxyacyl-CoA dehydratase (n-9,C18:1) | h2o + (2E,9Z)-octadecadienoyl-CoA(4-) <=> (S)-3-hyroxy-(9Z)-octadecenoyl-CoA | peroxisome | - | Hsd17b4 or Ehhadh | -
HMR_3344: 3-hydroxyacyl-CoA dehydrogenase (n-9,C18:1) | NAD+ + (S)-3-hyroxy-(9Z)-octadecenoyl-CoA => H+ + NADH + 3-oxo-(9Z)-octadecenoyl-CoA | peroxisome | - | Hsd17b4 or Ehhadh | -
HMR_3345: acetyl-CoA C-acyltransferase (n-9,C18:1) | CoA + 3-oxo-(9Z)-octadecenoyl-CoA => acetyl-coa + 7z-hexadecenoyl coenzyme a | peroxisome | - | LOC100754813 | -
HMR_3346: acyl-CoA oxidase (n-7,C16:1) | o2 + 7z-hexadecenoyl coenzyme a => hydrogen peroxide + trans,cis-hexadeca-2,7-dienoyl coenzyme a | peroxisome | - | Acox1 | -
HMR_3347: 3-hydroxyacyl-CoA dehydratase (n-7,C16:1) | h2o + trans,cis-hexadeca-2,7-dienoyl coenzyme a <=> (s)-3-hydroxy-7-hexadecenoyl coenzyme a | peroxisome | - | Hsd17b4 or Ehhadh | -
HMR_3348: 3-hydroxyacyl-CoA dehydrogenase (n-7,C16:1) | NAD+ + (s)-3-hydroxy-7-hexadecenoyl coenzyme a => H+ + NADH + (7Z)-3-oxohexadecenoyl-CoA(4-) | peroxisome | - | Hsd17b4 or Ehhadh | -
HMR_3349: acetyl-CoA C-acyltransferase (n-7,C16:1) | CoA + (7Z)-3-oxohexadecenoyl-CoA(4-) => acetyl-coa + (5Z)-tetradecenoyl-CoA(4-) | peroxisome | - | LOC100754813 | -
HMR_3350: acyl-CoA oxidase (n-5,C14:1) | o2 + (5Z)-tetradecenoyl-CoA(4-) => hydrogen peroxide + trans,cis-myristo-2,5-dienoyl coenzyme a | peroxisome | - | Acox1 | -
HMR_3351: 3-hydroxyacyl-CoA dehydratase (n-5,C14:1) | h2o + trans,cis-myristo-2,5-dienoyl coenzyme a <=> (3S,5Z)-3-hydroxytetradec-5-enoyl-CoA(4-) | peroxisome | - | Hsd17b4 or Ehhadh | -
HMR_3352: 3-hydroxyacyl-CoA dehydrogenase (n-5,C14:1) | NAD+ + (3S,5Z)-3-hydroxytetradec-5-enoyl-CoA(4-) => H+ + NADH + 3-oxomyrist-5-enoyl coenzyme a | peroxisome | - | Hsd17b4 or Ehhadh | -
HMR_3353: acetyl-CoA C-acyltransferase (n-5,C14:1) | CoA + 3-oxomyrist-5-enoyl coenzyme a => acetyl-coa + 3Z-dodecenoyl-CoA | peroxisome | - | LOC100754813 | -
DDCI121n3p: Dodecenoyl-CoA isomerase (n-3,C12:1) | trans-dodec-2-enoyl-coa <=> 3Z-dodecenoyl-CoA | peroxisome | - | Eci2 or Ehhadh | -
HMR_3361: Enoyl Coenzyme A Hydratase | h2o + (2E,9Z)-octadecadienoyl-CoA(4-) => (s)-3-hydroxy-11-cis-octadecenoyl coenzyme a | peroxisome | - | Ehhadh | -
HMR_3362: 3-Hydroxyacyl Coenzyme A Dehydrogenase | NAD+ + (s)-3-hydroxy-11-cis-octadecenoyl coenzyme a => H+ + NADH + (11Z)-3-oxooctadecenoyl-CoA | peroxisome | - | Hsd17b4 or Ehhadh | -
HMR_3363: Acetyl Coenzyme A C-Acyltransferase | CoA + (11Z)-3-oxooctadecenoyl-CoA => acetyl-coa + hexadec-2-enoyl-CoA | peroxisome | - | LOC100754813 | -
ACOATE161p: peroxisomal acyl-CoA thioesterase (C16:1) | h2o + hexadec-2-enoyl-CoA => H+ + CoA + hexadecenoate (n-c16:1) (n-7) | peroxisome | - | Them5 or LOC100773433 | -
FACOAL161x: fatty-acid--CoA ligase (n-C16:1) | CoA + atp c10h12n5o13p3 + hexadecenoate (n-c16:1) (n-7) => diphosphate + amp c10h12n5o7p + hexadec-2-enoyl-CoA | peroxisome | - | Acsl1 or Acsl3 or Acsbg1 or Acsl4 or Acsl6 or LOC100772169 or Acsbg2 or Acsl5 or LOC100773414 or Slc27a3 | -
RE2913X | FAD + hexadec-2-enoyl-CoA <=> FADH2 + trans,cis-hexadeca-2,9-dienoyl coenzyme a | peroxisome | - | Acox1 or Acox3 | -
RE2919X: Enoyl Coenzyme A Hydratase | h2o + trans,cis-hexadeca-2,9-dienoyl coenzyme a <=> (S)-3-hydroxy-(9Z)-hexadecenoyl-CoA | peroxisome | - | Ehhadh | -
RE2908X: 3-Hydroxyacyl Coenzyme A Dehydrogenase | NAD+ + (S)-3-hydroxy-(9Z)-hexadecenoyl-CoA <=> H+ + NADH + 3-ketopalmitoleoyl-CoA | peroxisome | - | Hsd17b4 or Ehhadh | -
HMR_3337: Acetyl Coenzyme A C-Acyltransferase | CoA + 3-oxo-13cis-docosenoyl-coa => acetyl-coa + 11z-eicosenoyl coenzyme a | peroxisome | - | LOC100754813 | -
HMR_3338: Acyl Coenzyme A Oxidase | o2 + 11z-eicosenoyl coenzyme a => hydrogen peroxide + trans,cis-2,11-eicosadienoyl-coa | peroxisome | - | Acox3 or Acox1 | -
3HDH260p: 3-hydroxyacyl-CoA dehydrogenase (n-C26:0) | NAD+ => H+ + NADH | peroxisome | - | Hsd17b4 or Ehhadh | -
ACCOAL2: Acetate--CoA ligase | atp c10h12n5o13p3 + 2 H+ + acetate => diphosphate + 5-acetylphosphoadenosine | cytosol | - | Aacs or Acss2 | -
ACOAS: acetyl CoA synthase | CoA + 5-acetylphosphoadenosine => amp c10h12n5o7p + 2 H+ + acetyl-coa | cytosol | - | Aacs or Acss2 | -
ACCOAC: acetyl-CoA carboxylase | atp c10h12n5o13p3 + acetyl-coa + bicarbonate => H+ + phosphate + adp c10h12n5o10p2 + malonyl coa c24h33n7o19p3s | cytosol | 6.4.1.2 | Acaca and Acacb | -
FAEL204: fatty-acyl-CoA elongation (n-C20:4CoA) | 3 H+ + 2 NADPH + c20:4-coa + malonyl coa c24h33n7o19p3s => h2o + co2 + 2 NADP+ + CoA + adrenyl coenzyme a | cytosol | - | (Elovl1 or Elovl2 or Elovl4 or Elovl5) and (Hacd1 or Hacd2 or Hacd3 or Hacd4) and Hsd17b12 and Tecr | -
ADRNCPT1: carnitine O-palmitoyltransferase | adrenyl coenzyme a + l-carnitine <=> CoA + Docosa-4,7,10,13,16-pentaenoyl carnitine | cytosol | - | Cpt1c or Cpt1b or Cpt1a | -
ADRNCRNt: transport into the mitochondria (carnitine) | Docosa-4,7,10,13,16-pentaenoyl carnitine [cytosol] => Docosa-4,7,10,13,16-pentaenoyl carnitine [mitochondrion] | several | - | Slc25a20 | -
ADRNCPT2: carnitine transferase | CoA + Docosa-4,7,10,13,16-pentaenoyl carnitine => l-carnitine + adrenyl coenzyme a | mitochondrion | - | Cpt2 | -
ACOAD224n6m: acyl-CoA dehydrogenase (n-6,C22:4) | FAD + adrenyl coenzyme a => FADH2 + 2e,7z,10z,13z,16z-docosapentaenoyl-coa | mitochondrion | - | Acadvl | -
3HAD224n6m: 3-hydroxyacyl-CoA dehydratase (n-6,C22:4) | h2o + 2e,7z,10z,13z,16z-docosapentaenoyl-coa <=> 3(s)-hydroxy-cis-15-tetracosaenoyl-coa | mitochondrion | - | Hadha | -
3HDH224n6m: 3-hydroxyacyl-CoA dehydrogenase (n-6,C22:4) | NAD+ + 3(s)-hydroxy-cis-15-tetracosaenoyl-coa => H+ + NADH + 3-oxo-cis-15-tetracosaenoyl-coa | mitochondrion | - | Hadha | -
ACACT224n6m: acetyl-CoA C-acyltransferase (n-6,C22:4) | CoA + 3-oxo-cis-15-tetracosaenoyl-coa => acetyl-coa + c20:4-coa | mitochondrion | - | Acaa2 or Hadhb | -
ACOAD204n6m: acyl-CoA dehydrogenase (n-6,C20:4) | FAD + c20:4-coa => FADH2 + 2-trans-cis,cis,cis,cis-4,8,11,14-eicosapentaenoyl-coa | mitochondrion | - | Acadvl | -
3HAD204n6m: 3-hydroxyacyl-CoA dehydratase (n-6,C20:4) | h2o + 2-trans-cis,cis,cis,cis-4,8,11,14-eicosapentaenoyl-coa <=> (S)-3-hyroxy-(5Z,8Z,11Z,14Z)-eicosatetraenoyl-CoA | mitochondrion | - | Hadha | -
3HDH204n6m: 3-hydroxyacyl-CoA dehydrogenase (n-6,C20:4) | NAD+ + (S)-3-hyroxy-(5Z,8Z,11Z,14Z)-eicosatetraenoyl-CoA => H+ + NADH + 3-oxo-(5Z,8Z,11Z,14Z)-eicosatetraenoyl-CoA | mitochondrion | - | Hadha | -
ACACT204n6m: acetyl-CoA C-acyltransferase (n-6,C20:4) | CoA + 3-oxo-(5Z,8Z,11Z,14Z)-eicosatetraenoyl-CoA => acetyl-coa + (3Z,6Z,9Z,12Z)-octadecatetraenoyl-CoA | mitochondrion | - | Acaa2 or Hadhb | -
DDCI184n6m: Dodecenoyl-CoA isomerase (n-3,C18:4) | (3Z,6Z,9Z,12Z)-octadecatetraenoyl-CoA <=> (2Z,6Z,9Z,12Z)-octadecatetraenoyl-CoA | mitochondrion | - | Eci2 or Eci1 | -
3HAD183n6m: 3-hydroxyacyl-CoA dehydratase (n-6,C18:3) | h2o + (2Z,6Z,9Z,12Z)-octadecatetraenoyl-CoA <=> (S)-3-hydroxy-(6Z,9Z,12Z,15Z)-ocatadecatetraenoyl-CoA | mitochondrion | - | Hadha | -
3HAD184n3m: 3-hydroxyacyl-CoA dehydratase (n-3,C18:4) | h2o + (2Z,6Z,9Z,12Z,15Z)-octadecapentenoyl-CoA <=> (S)-3-hydroxy-(6Z,9Z,12Z,15Z)-ocatadecatetraenoyl-CoA | mitochondrion | - | Hadha | -
HMR_3454: 3-hydroxyacyl-CoA dehydrogenase (n-6,C18:3) | NAD+ + (S)-3-hydroxy-(6Z,9Z,12Z,15Z)-ocatadecatetraenoyl-CoA => H+ + NADH + 3-oxo-(6Z,9Z,12Z,15Z)-ocatadecatetraenoyl-CoA | mitochondrion | - | Hadha | -
FAOXC184C163m: Fatty Acid Beta Oxidation (C18:4->C16:3), Mitochondrial | h2o + CoA + NAD+ + (2Z,6Z,9Z,12Z)-octadecatetraenoyl-CoA => acetyl-coa + H+ + NADH + 4,7,10-hexadecatrienoyl coenzyme a | mitochondrion | - | Hadha and Hadhb | -
FAOXC163C164Gm: Fatty Acid Beta Oxidation (C16:3->C16:4), Mitochondrial | FAD + 4,7,10-hexadecatrienoyl coenzyme a => FADH2 + (2Z,4Z,7Z,10Z)-hexadecatetraenoyl-CoA | mitochondrion | - | Acadvl or Acadl | -
FAOXC184_3Z_6Z_9Z_12Zm: Beta oxidation of long chain fatty acid | h2o + CoA + NAD+ + (3Z,6Z,9Z,12Z)-octadecatetraenoyl-CoA => acetyl-coa + H+ + NADH + 4z,7z,10z-hexadecatrienoyl coenzyme a | mitochondrion | - | (Acadl or Acadvl) and Hadha and Hadhb | -
FAOXC204: Beta Oxidation of Long Chain Fatty Acid | 9 h2o + 9 CoA + 9 NAD+ + 5 FAD + c20:4-coa => 10 acetyl-coa + 9 H+ + 9 NADH + 5 FADH2 | mitochondrion | - | Acads or Acads or Acadm or Acadm | -
FAOXC204_5Z_8Z_11Z_14Zm: Beta oxidation of long chain fatty acid | h2o + CoA + NAD+ + FAD + c20:4-coa => acetyl-coa + H+ + NADH + FADH2 + (3Z,6Z,9Z,12Z)-octadecatetraenoyl-CoA | mitochondrion | - | (Acadvl or Acadl) and Hadha and Hadhb | -
RE2985M: Acyl Coenzyme A Oxidase | o2 + c20:4-coa => hydrogen peroxide + 2-trans-cis,cis,cis,cis-4,8,11,14-eicosapentaenoyl coenzyme a | mitochondrion | - | Acox1 | -
HMR_3446: 2, 4-Dienoyl Coenzyme A Reductase (NADPH) | H+ + NADPH + 2-trans-cis,cis,cis,cis-4,8,11,14-eicosapentaenoyl coenzyme a => NADP+ + trans-3-cis-8,11,14-eicosatetraenoyl coenzyme a | mitochondrion | - | Decr1 or Decr2 | -
HMR_3447: Dodecenoyl Coenzyme A Isomerase | trans-3-cis-8,11,14-eicosatetraenoyl coenzyme a => (2E,8Z,11Z,14Z)-icosatetraenoyl-CoA(4-) | mitochondrion | - | Ech1 or Eci1 or Eci2 | -
HMR_3449: 3-hydroxyacyl-CoA dehydratase (n-6,C20:3) | h2o + (2E,8Z,11Z,14Z)-icosatetraenoyl-CoA(4-) <=> 3(s)-hydroxy-dihomo-gama-linolenoyl coenzyme a | mitochondrion | - | Hadha | -
HMR_3450: 3-hydroxyacyl-CoA dehydrogenase (n-6,C20:3) | NAD+ + 3(s)-hydroxy-dihomo-gama-linolenoyl coenzyme a => H+ + NADH + 3-oxo-dihomo-gama-linolenoyl-coa | mitochondrion | - | Hadha | -
HMR_3451: acetyl-CoA C-acyltransferase (n-6,C20:3) | CoA + 3-oxo-dihomo-gama-linolenoyl-coa => acetyl-coa + gamma-linolenoyl-coa | mitochondrion | - | Acaa2 or Hadhb | -
ACOAD183n6m: acyl-CoA dehydrogenase (n-6,C18:3) | FAD + gamma-linolenoyl-coa => FADH2 + (2Z,6Z,9Z,12Z)-octadecatetraenoyl-CoA | mitochondrion | - | Acadl or Acadvl or Acad9 | -
FAOXC183_6Z_9Z_12Zm: Beta oxidation of long chain fatty acid | h2o + CoA + NAD+ + FAD + gamma-linolenoyl-coa => acetyl-coa + H+ + NADH + FADH2 + 4z,7z,10z-hexadecatrienoyl coenzyme a | mitochondrion | - | (Acadl or Acadvl) and Hadha and Hadhb | -
FAOXC183806m: Beta Oxidation of Fatty Acid | 5 h2o + 5 CoA + 5 NAD+ + 2 o2 + gamma-linolenoyl-coa => 5 acetyl-coa + 5 H+ + 5 NADH + 2 hydrogen peroxide + octanoyl-coa (n-c8:0coa) | mitochondrion | - | Acadm or Acads | -
FAOXC183C163Gm: Fatty Acid Beta Oxidation (C18:3->C16:3), Mitochondrial | h2o + CoA + NAD+ + FAD + gamma-linolenoyl-coa => acetyl-coa + H+ + NADH + FADH2 + 4,7,10-hexadecatrienoyl coenzyme a | mitochondrion | - | (Acadl or Acadvl) and Hadha and Hadhb | -
HMR_3452: Medium-Chain Acyl Coenzyme A Dehydrogenase | FAD + gamma-linolenoyl-coa => FADH2 + 2e,6z,9z,12z-octadecatetraenoyl coenzyme a | mitochondrion | - | Acadvl or Acadl or Acadm or Acad9 | -
HMR_3453: Enoyl Coenzyme A Hydratase | h2o + 2e,6z,9z,12z-octadecatetraenoyl coenzyme a => (S)-3-hydroxy-(6Z,9Z,12Z,15Z)-ocatadecatetraenoyl-CoA | mitochondrion | - | Hadha or Echs1 | -
DDCI225n3m: Dodecenoyl-CoA isomerase (n-3,C22:5) | 2e,7z,10z,13z,16z-docosapentaenoyl-coa <=> (3Z,7Z,10Z,13Z,16Z)-docosapentaenoyl-CoA | mitochondrion | - | Eci2 or Eci1 | -
DECR226n3m: 2,4 Dienoyl-CoA reductase (n-3,C22:5) | H+ + NADPH + (2Z,4Z,7Z,10Z,13Z,16Z)-docosahexaenoyl-CoA <=> NADP+ + (3Z,7Z,10Z,13Z,16Z)-docosapentaenoyl-CoA | mitochondrion | - | Decr1 | -
FAOXC2242046m: Beta oxidation of long chain fatty acid | h2o + CoA + NAD+ + FAD + adrenyl coenzyme a => acetyl-coa + H+ + NADH + FADH2 + c20:4-coa | mitochondrion | - | Acadvl and Hadha and Hadhb | -
HMR_3421: Enoyl Coenzyme A Hydratase | 10 h2o + 10 CoA + 10 NAD+ + 6 FAD + adrenyl coenzyme a => 11 acetyl-coa + 10 H+ + 10 NADH + 6 FADH2 | mitochondrion | - | Hsd17b10 or Acadvl or Acadl or Acadm or Echs1 or Hadhb or Acaa2 or Acad9 | -
DCSPTN1CPT2: carnitine transferase | CoA + Docosa-4,7,10,13,16-pentaenoyl carnitine => l-carnitine + docosa-4,7,10,13,16-pentaenoyl coenzyme a | mitochondrion | - | Cpt2 | -
ACOAD225n3m: acyl-CoA dehydrogenase (n-3,C22:5) | FAD + docosa-4,7,10,13,16-pentaenoyl coenzyme a => FADH2 + (2Z,4Z,7Z,10Z,13Z,16Z)-docosahexaenoyl-CoA | mitochondrion | - | Acadvl | -
FAOXC225_4Z_7Z_10Z_13Z_16Zm: Beta oxidation of long chain fatty acid | h2o + CoA + NAD+ + NADPH + FAD + docosa-4,7,10,13,16-pentaenoyl coenzyme a => acetyl-coa + NADH + NADP+ + FADH2 + c20:4-coa | mitochondrion | - | Acadvl and Hadha and Hadhb and Decr1 and (Eci1 or LOC100773350 or Eci2) | -
FAOXC2251836m: Beta Oxidation of Fatty Acid | 2 h2o + 2 CoA + 2 NAD+ + docosa-4,7,10,13,16-pentaenoyl coenzyme a => 2 acetyl-coa + 2 H+ + 2 NADH + gamma-linolenoyl-coa | mitochondrion | - | Acadm or Acads | -
FAOXC2252053m: Beta Oxidation of Long Chain Fatty Acid | h2o + CoA + NAD+ + o2 + docosa-4,7,10,13,16-pentaenoyl coenzyme a => acetyl-coa + H+ + NADH + hydrogen peroxide + timnodonyl coenzyme a | mitochondrion | - | Acads or Acadm | -
ACOAD205n3m: acyl-CoA dehydrogenase (n-3,C20:5) | FAD + timnodonyl coenzyme a => FADH2 + (2Z,5Z,8Z,11Z,14Z,17Z)-eicosahexaenoyl-CoA | mitochondrion | - | Acadvl | -
3HAD205n3m: 3-hydroxyacyl-CoA dehydratase (n-3,C20:5) | h2o + (2Z,5Z,8Z,11Z,14Z,17Z)-eicosahexaenoyl-CoA <=> (S)-3-hyroxy-(5Z,8Z,11Z,14Z,17Z)-eicosapentaenoyl-CoA | mitochondrion | - | Hadha | -
3HDH205n3m: 3-hydroxyacyl-CoA dehydrogenase (n-3,C20:5) | NAD+ + (S)-3-hyroxy-(5Z,8Z,11Z,14Z,17Z)-eicosapentaenoyl-CoA => H+ + NADH + 3-oxo-(5Z,8Z,11Z,14Z,17Z)-eicosapentaenoyl-CoA | mitochondrion | - | Hadha | -
ACACT205n3m: acetyl-CoA C-acyltransferase (n-3,C20:5) | CoA + 3-oxo-(5Z,8Z,11Z,14Z,17Z)-eicosapentaenoyl-CoA => acetyl-coa + (3z,6z,9z,12z,15z)-octadecapentaenoyl-coa (c18:5 fatty acyl-coa, derived from c20:5) | mitochondrion | - | Acaa2 or Hadhb | -
DDCI185n3m: Dodecenoyl-CoA isomerase (n-3,C18:5) | (2Z,6Z,9Z,12Z,15Z)-octadecapentenoyl-CoA <=> (3z,6z,9z,12z,15z)-octadecapentaenoyl-coa (c18:5 fatty acyl-coa, derived from c20:5) | mitochondrion | - | Eci2 or Eci1 | -
FAOXC2051843m: Beta Oxidation of Fatty Acid | h2o + CoA + NAD+ + timnodonyl coenzyme a => acetyl-coa + H+ + NADH + stearidonyl coenzyme a | mitochondrion | - | Acadm or Acads | -
ACOAD184n3m: acyl-CoA dehydrogenase (n-3,C18:4) | FAD + stearidonyl coenzyme a => FADH2 + (2Z,6Z,9Z,12Z,15Z)-octadecapentenoyl-CoA | mitochondrion | - | Acadl or Acadvl or Acad9 | -
FAOXC184_6Z_9Z_12Z_15Zm: Fatty Acid Beta Oxidation (C18:4->C16:4), Mitochondrial | h2o + CoA + NAD+ + FAD + stearidonyl coenzyme a => acetyl-coa + H+ + NADH + FADH2 + (4Z,7Z,10Z,13Z)-hexadecatetraenoyl-CoA | mitochondrion | - | (Acadl or Acadvl) and Hadha and Hadhb | -
FAOXC18480m: Beta Oxidation of Fatty Acid | 5 h2o + 5 CoA + 5 NAD+ + FAD + stearidonyl coenzyme a => 5 acetyl-coa + 5 H+ + 5 NADH + FADH2 + octanoyl-coa (n-c8:0coa) | mitochondrion | - | Acadm or Acads | -
HMR_9719: Enoyl Coenzyme A Hydratase | 8 h2o + 8 CoA + 8 NAD+ + 4 FAD + stearidonyl coenzyme a => 9 acetyl-coa + 8 H+ + 8 NADH + 4 FADH2 | mitochondrion | - | Hsd17b10 or Acadvl or Acadl or Acadm or Echs1 or Hadhb or Acaa2 or Acad9 | -
HMR_3428: Enoyl Coenzyme A Hydratase | 9 h2o + 9 CoA + 9 NAD+ + 4 FAD + timnodonyl coenzyme a => 10 acetyl-coa + 9 H+ + 9 NADH + 4 FADH2 | mitochondrion | - | Hsd17b10 or Acadvl or Acadl or Acadm or Echs1 or Hadhb or Acaa2 or Acad9 | -
FAOXC225C226m: Fatty Acid Beta Oxidation (C22:5->C22:6), Mitochondrial | FAD + docosa-4,7,10,13,16-pentaenoyl coenzyme a => FADH2 + 2,4,7,10,13,16-docosahexenoyl coenzyme a | mitochondrion | - | Acadvl | -
FAOXC226C225m: Fatty Acid Beta Oxidation (C22:6->C22:5), Mitochondrial | H+ + NADPH + 2,4,7,10,13,16-docosahexenoyl coenzyme a => NADP+ + 3,7,10,13,16-docosapentenoyl coenzyme a | mitochondrion | - | Decr1 | -
FAOXC225m: Isomerization (C22:5), Mitochondrial | 3,7,10,13,16-docosapentenoyl coenzyme a => 2,7,10,13,16-docosapentenoyl coenzyme a | mitochondrion | - | Eci1 | -
FAOXC225C204m: Fatty Acid Beta Oxidation (C22:5->C20:4), Mitochondrial | h2o + CoA + NAD+ + 2,7,10,13,16-docosapentenoyl coenzyme a => acetyl-coa + H+ + NADH + 5,8,11,14-eicosatetraenoyl coenzyme a | mitochondrion | - | Hadha and Hadhb | -
FAOXC204C184m: Fatty Acid Beta Oxidation (C20:4->C18:4), Mitochondrial | h2o + CoA + NAD+ + FAD + 5,8,11,14-eicosatetraenoyl coenzyme a => acetyl-coa + H+ + NADH + FADH2 + (3Z,6Z,9Z,12Z)-octadecatetraenoyl-CoA | mitochondrion | - | (Acadvl or Acadl) and Hadha and Hadhb | -
HMR_3422: Enoyl Coenzyme A Hydratase | 10 h2o + 10 CoA + 10 NAD+ + 5 FAD + docosa-4,7,10,13,16-pentaenoyl coenzyme a => 11 acetyl-coa + 10 H+ + 10 NADH + 5 FADH2 | mitochondrion | - | Hsd17b10 or Acadvl or Acadl or Acadm or Echs1 or Hadhb or Acaa2 or Acad9 | -
DCSPTN1CPT1: carnitine O-palmitoyltransferase | docosa-4,7,10,13,16-pentaenoyl coenzyme a + l-carnitine <=> CoA + Docosa-4,7,10,13,16-pentaenoyl carnitine | cytosol | - | Cpt1c or Cpt1b or Cpt1a | -
HMR_0414: acyl-CoA thioesterase (C22:4) | h2o + adrenyl coenzyme a => H+ + CoA + adrenic acid | cytosol | - | Acot7 or Acot11 or Acot13 or LOC100773433 | -
FACOAL224: fatty-acid--CoA ligase | atp c10h12n5o13p3 + CoA + adrenic acid => amp c10h12n5o7p + diphosphate + adrenyl coenzyme a | cytosol | - | Acsl1 or Acsl3 or Slc27a2 or Slc27a2 or Acsl4 or Acsl6 or LOC100772169 or Acsbg2 or Acsl5 or LOC100773414 | -
HMR_2395: Very-Long-Chain 3-Oxoacyl Coenzyme A Synthase | H+ + adrenyl coenzyme a + malonyl coa c24h33n7o19p3s => co2 + CoA + 3-oxo-tetracosa-9,12,15,18-all-cis-tetraenoyl-coa | cytosol | - | Elovl5 or Elovl1 or Elovl4 or Elovl3 or Elovl7 or LOC100763438 or Elovl2 | -
RE3154C: RE3154 | H+ + NADPH + 3-oxo-tetracosa-9,12,15,18-all-cis-tetraenoyl-coa <=> NADP+ + 3(s)-hydroxy-tetracosa-12,15,18,21-all-cis-tetraenoyl-coa | cytosol | - | - | -
RE3175C: RE3175 | H+ + NADPH + 3-oxo-tetracosa-12,15,18,21-all-cis-tetraenoyl-coa <=> NADP+ + 3(s)-hydroxy-tetracosa-12,15,18,21-all-cis-tetraenoyl-coa | cytosol | - | - | -
RE3176C: RE3176 | 3(s)-hydroxy-tetracosa-12,15,18,21-all-cis-tetraenoyl-coa <=> h2o + trans,cis,cis,cis,cis-2,12,15,18,21-tetracosapentaenoyl-coa | cytosol | - | - | -
RE3173C: RE3173 | H+ + NADPH + trans,cis,cis,cis,cis-2,12,15,18,21-tetracosapentaenoyl-coa <=> NADP+ + all-cis-12,15,18,21-tetracosatetraenoyl-coa | cytosol | - | - | -
HMR_0393: Long-Chain-Fatty-Acid Coenzyme A Ligase | atp c10h12n5o13p3 + CoA + 12z,15z,18z,21z-tetracosatetraenoic acid <=> amp c10h12n5o7p + diphosphate + all-cis-12,15,18,21-tetracosatetraenoyl-coa | cytosol | - | Acsl4 or Acsbg1 or Acsl3 or Acsbg2 or Slc27a2 or Acsl1 or Acsl6 or Acsl5 | -
HMR_0394: Palmitoyl Coenzyme A Hydrolase | h2o + all-cis-12,15,18,21-tetracosatetraenoyl-coa => H+ + CoA + 12z,15z,18z,21z-tetracosatetraenoic acid | cytosol | - | LOC100753222 or LOC100753824 or Acot7 or Baat or LOC100756541 or Them5 or Them4 or LOC100772859 or LOC100773433 or LOC118238884 | -
HMR_2877: Carnitine O-Palmitoyltransferase | l-carnitine + all-cis-12,15,18,21-tetracosatetraenoyl-coa <=> CoA + 12z,15z,18z,21z-tetracosatetraenoylcarnitine | cytosol | - | Cpt1a or Cpt1c or Cpt1b | -
FAS100ACP: fatty acid biosynthesis (n-C10:0ACP) | 3 H+ + 2 NADPH + octanoyl-acp + malonyl coa c24h33n7o19p3s => h2o + co2 + 2 NADP+ + CoA + decanoyl-acp | cytosol | - | Fasn | -
3OAS120: 3-oxoacyl-[acyl-carrier-protein] synthase (n-C12:0) | H+ + malonyl-[acyl-carrier protein] + decanoyl-acp => co2 + acyl carrier protein + 3-oxododecanoyl-[acyl-carrier protein] | cytosol | 2.3.1.86 | Fasn | -
3OAR120: 3-oxoacyl-[acyl-carrier-protein] reductase (n-C12:0) | H+ + NADPH + 3-oxododecanoyl-[acyl-carrier protein] => NADP+ + (r)-3-hydroxydodecanoyl-[acyl-carrier protein] | cytosol | 1.1.1.100, 2.3.1.-, 2.3.1.85 | Fasn | -
3HAD120: (3R)-3-Hydroxybutanoyl-[Acyl-Carrier-Protein] Hydro-Lyase Fatty Acid Biosynthesis | (r)-3-hydroxydodecanoyl-[acyl-carrier protein] => h2o + trans-dodec-2-enoyl-[acyl-carrier protein] | cytosol | 2.3.1.-, 2.3.1.85, 2.3.1.86 | Fasn | -
EAR120y: enoyl-[acyl-carrier-protein] reductase (NADPH) (n-C12:0) | H+ + NADPH + trans-dodec-2-enoyl-[acyl-carrier protein] => NADP+ + dodecanoyl-acp (n-c12:0acp) | cytosol | 2.3.1.86 | Fasn | -
3OAS140: 3-oxoacyl-[acyl-carrier-protein] synthase (n-C14:0) | H+ + malonyl-[acyl-carrier protein] + dodecanoyl-acp (n-c12:0acp) => co2 + acyl carrier protein + 3-oxotetradecanoyl-[acyl-carrier protein] | cytosol | 2.3.1.86 | Fasn | -
3OAR140: 3-oxoacyl-[acyl-carrier-protein] reductase (n-C14:0) | H+ + NADPH + 3-oxotetradecanoyl-[acyl-carrier protein] => NADP+ + (r)-3-hydroxytetradecanoyl-[acyl-carrier protein] | cytosol | 1.1.1.100, 2.3.1.-, 2.3.1.85 | Fasn | -
3HAD140: 3-hydroxyacyl-[acyl-carrier-protein] dehydratase (n-C14:0) | (r)-3-hydroxytetradecanoyl-[acyl-carrier protein] => h2o + trans-tetradec-2-enoyl-[acyl-carrier protein] | cytosol | 2.3.1.-, 2.3.1.85, 2.3.1.86 | Fasn | -
EAR140y: enoyl-[acyl-carrier-protein] reductase (NADPH) (n-C14:0) | H+ + NADPH + trans-tetradec-2-enoyl-[acyl-carrier protein] => NADP+ + myristoyl-acp (n-c14:0acp) | cytosol | 2.3.1.86 | Fasn | -
3OAS160: 3-oxoacyl-[acyl-carrier-protein] synthase (n-C16:0) | H+ + malonyl-[acyl-carrier protein] + myristoyl-acp (n-c14:0acp) => co2 + acyl carrier protein + 3-oxohexadecanoyl-[acyl-carrier protein] | cytosol | 2.3.1.86 | Fasn | -
3OAR160: 3-oxoacyl-[acyl-carrier-protein] reductase (n-C16:0) | H+ + NADPH + 3-oxohexadecanoyl-[acyl-carrier protein] => NADP+ + r-3-hydroxypalmitoyl-[acyl-carrier protein] | cytosol | 1.1.1.100, 2.3.1.-, 2.3.1.85 | Fasn | -
3HAD160: 3-hydroxyacyl-[acyl-carrier-protein] dehydratase (n-C16:0) | r-3-hydroxypalmitoyl-[acyl-carrier protein] => h2o + trans-hexadec-2-enoyl-[acyl-carrier protein] | cytosol | 2.3.1.-, 2.3.1.85, 2.3.1.86 | Fasn | -
EAR160y: enoyl-[acyl-carrier-protein] reductase (NADPH) (n-C16:0) | H+ + NADPH + trans-hexadec-2-enoyl-[acyl-carrier protein] => NADP+ + palmitoyl-acp (n-c16:0acp) | cytosol | 1.3.1.10 | Fasn | -
3OAS180: 3-oxoacyl-[acyl-carrier-protein] synthase (n-C18:0) | H+ + malonyl-[acyl-carrier protein] + palmitoyl-acp (n-c16:0acp) => co2 + acyl carrier protein + 3-oxooctadecanoyl-[acyl-carrier protein] | cytosol | 2.3.1.41 | Fasn | -
3OAR180: 3-oxoacyl-[acyl-carrier-protein] reductase (n-C18:0) | H+ + NADPH + 3-oxooctadecanoyl-[acyl-carrier protein] => NADP+ + (r)-3-hydroxyoctadecanoyl-[acyl-carrier protein] | cytosol | 1.1.1.100 | Fasn | -
3HAD180: 3-hydroxyacyl-[acyl-carrier-protein] dehydratase (n-C18:0) | (r)-3-hydroxyoctadecanoyl-[acyl-carrier protein] => h2o + trans-octadec-2-enoyl-[acyl-carrier protein] | cytosol | 2.3.1.-, 4.2.1.-, 4.2.1.61 | Fasn | -
EAR180y: enoyl-[acyl-carrier-protein] reductase (NADPH) (n-C18:0) | H+ + NADPH + trans-octadec-2-enoyl-[acyl-carrier protein] => NADP+ + octadecanoyl-acp (n-c18:0acp) | cytosol | 1.3.1.10 | Fasn | -
FA180ACPH: fatty-acyl-ACP hydrolase | h2o + octadecanoyl-acp (n-c18:0acp) => H+ + octadecanoate (n-c18:0) + acyl carrier protein | cytosol | 3.1.2.14 | Fasn | -
ACOATA: Acetyl-CoA ACP transacylase | acetyl-coa + acyl carrier protein <=> CoA + acetyl-acp | cytosol | 2.3.1.-, 2.3.1.179, 2.3.1.180 | Fasn | -
ACMAT1: Acyl-[acyl-carrier-protein]:malonyl-[acyl-carrier-protein] C-acyltransferase (decarboxylating) | H+ + malonyl-[acyl-carrier protein] + acetyl-acp => co2 + acyl carrier protein + acetoacetyl-acp | cytosol | - | Fasn | -
HMR_2227: Fatty-Acid Synthase | propanoyl-coa + acyl carrier protein => CoA + propanoyl-acp | cytosol | - | Fasn | -
HMR_2228: Fatty-Acid Synthase | H+ + malonyl-[acyl-carrier protein] + propanoyl-acp => co2 + acyl carrier protein + 3-oxopentanoyl-acp | cytosol | - | Fasn | -
MCOATA: Malonyl-CoA-ACP transacylase | acyl carrier protein + malonyl coa c24h33n7o19p3s <=> CoA + malonyl-[acyl-carrier protein] | cytosol | 2.3.1.-, 2.3.1.0, 2.3.1.39 | Fasn | -
3OAS100: 3-oxoacyl-[acyl-carrier-protein] synthase (n-C10:0) | H+ + malonyl-[acyl-carrier protein] + octanoyl-acp => co2 + acyl carrier protein + 3-oxodecanoyl-[acyl-carrier protein] | cytosol | 2.3.1.86 | Fasn | -
3OAR100: 3-oxoacyl-[acyl-carrier-protein] reductase (n-C10:0) | H+ + NADPH + 3-oxodecanoyl-[acyl-carrier protein] => NADP+ + (r)-3-hydroxydecanoyl-[acyl-carrier protein] | cytosol | 1.1.1.100, 2.3.1.-, 2.3.1.85 | Fasn | -
3HAD100: 3-hydroxyacyl-[acyl-carrier-protein] dehydratase (n-C10:0) | (r)-3-hydroxydecanoyl-[acyl-carrier protein] => h2o + trans-dec-2-enoyl-[acyl-carrier protein] | cytosol | 2.3.1.-, 2.3.1.85, 2.3.1.86 | Fasn | -
EAR100y: enoyl-[acyl-carrier-protein] reductase (NADPH) (n-C10:0) | H+ + NADPH + trans-dec-2-enoyl-[acyl-carrier protein] => NADP+ + decanoyl-acp | cytosol | 2.3.1.86 | Fasn | -
FAS120ACP: fatty-acid biosynthesis (n-C12:0ACP) | 3 H+ + 2 NADPH + decanoyl-acp + malonyl coa c24h33n7o19p3s => h2o + co2 + 2 NADP+ + CoA + dodecanoyl-acp (n-c12:0acp) | cytosol | - | Fasn | -
FA120ACPH: fatty-acyl-ACP hydrolase | h2o + dodecanoyl-acp (n-c12:0acp) => H+ + dodecanoate (n-c12:0) + acyl carrier protein | cytosol | - | Fasn or Olah | -
FACOAL120i: fatty-acid--CoA ligase (n-C12:0) | atp c10h12n5o13p3 + CoA + dodecanoate (n-c12:0) => amp c10h12n5o7p + diphosphate + dodecanoyl-coa (n-c12:0coa) | cytosol | - | Acsl1 or Acsl3 | -
C120CPT1: Production of Dodecanoylcarnitine | l-carnitine + dodecanoyl-coa (n-c12:0coa) <=> CoA + Lauroylcarnitine | cytosol | - | Cpt1a or Cpt1b or Cpt1c | -
FAS140COA: Fatty-Acyl Coenzyme A Synthase (N-C14:0CoA) | 3 H+ + 2 NADPH + malonyl coa c24h33n7o19p3s + dodecanoyl-coa (n-c12:0coa) => h2o + co2 + 2 NADP+ + CoA + tetradecanoyl-coa (n-c14:0coa) | cytosol | 2.3.1.86 | Fasn or ((Fasn and LOC100763438) and Elovl5 and Elovl2) | -
FAS160COA: Fatty-Acyl Coenzyme A Synthase (N-C16:0CoA) | 3 H+ + 2 NADPH + malonyl coa c24h33n7o19p3s + tetradecanoyl-coa (n-c14:0coa) => h2o + co2 + 2 NADP+ + CoA + palmitoyl-coa (n-c16:0coa) | cytosol | 2.3.1.86 | Fasn or ((Fasn and LOC100763438) and Elovl5 and Elovl2) | -
ACOATE160: acyl-CoA thioesterase (C16:0) | h2o + palmitoyl-coa (n-c16:0coa) => H+ + CoA + hexadecanoate (n-c16:0) | cytosol | - | Acot7 or Acot11 or Acot13 or Acot12 or Them4 | -
FACOAL160i: C160 fatty acid activation | atp c10h12n5o13p3 + CoA + hexadecanoate (n-c16:0) => amp c10h12n5o7p + diphosphate + palmitoyl-coa (n-c16:0coa) | cytosol | - | Acsl1 or Acsl3 or Acsbg1 or Acsl4 or Acsl6 or LOC100772169 or Acsbg2 or Acsl5 or LOC100773414 or Slc27a3 | -
C160CPT1: production of Palmitoylcarnitine | l-carnitine + palmitoyl-coa (n-c16:0coa) <=> CoA + L-Palmitoylcarnitine | cytosol | 2.3.1.21 | Cpt1c or Cpt1b or Cpt1a | -
C160CRNt: C160 transport into the mitochondria | L-Palmitoylcarnitine [cytosol] => L-Palmitoylcarnitine [mitochondrion] | several | - | Slc25a20 | -
FAS180COA: Fatty-Acyl Coenzyme A Synthase (N-C18:0CoA) | 3 H+ + 2 NADPH + palmitoyl-coa (n-c16:0coa) + malonyl coa c24h33n7o19p3s => h2o + co2 + 2 NADP+ + CoA + stearoyl-coa (n-c18:0coa) | cytosol | 2.3.1.86 | Fasn or ((Fasn and LOC100763438) and Elovl5 and Elovl2) | -
C180CPT1: production of stearoylcarnitine | l-carnitine + stearoyl-coa (n-c18:0coa) <=> CoA + stearoylcarnitine | cytosol | - | Cpt1c or Cpt1b or Cpt1a | -
C180CRNt: C180 transport into the mitochondria | stearoylcarnitine [cytosol] => stearoylcarnitine [mitochondrion] | several | - | Slc25a20 | -
C180CPT2: carnitine O-stearoyl transferase | CoA + stearoylcarnitine => l-carnitine + stearoyl-coa (n-c18:0coa) | mitochondrion | - | Cpt2 | -
FAOXC180: Beta oxidation of long chain fatty acid | h2o + CoA + NAD+ + FAD + stearoyl-coa (n-c18:0coa) => acetyl-coa + H+ + NADH + FADH2 + palmitoyl-coa (n-c16:0coa) | mitochondrion | - | Acadl and (Echs1 or Hadh or Hadha) and (Acaa2 or Hadhb) | -
FAOXC18C18OHm: Fatty Acid Beta Oxidation (C18->C18Oh), Mitochondrial | h2o + FAD + stearoyl-coa (n-c18:0coa) => FADH2 + 3-hydroxyoctadecanoyl-coa(4-) | mitochondrion | - | (Acadl or Acadvl) and Hadha | -
HMR_3116: 3-hydroxyacyl-CoA dehydratase (n-C18:0) | h2o + trans-octadec-2-enoyl-coa <=> 3-hydroxyoctadecanoyl-coa(4-) | mitochondrion | - | Hadha | -
HMR_3117: 3-hydroxyacyl-CoA dehydrogenase (n-C18:0) | NAD+ + 3-hydroxyoctadecanoyl-coa(4-) => H+ + NADH + 3-oxooctadecanoyl-coa(4-) | mitochondrion | - | Hadha or Hadh | -
HMR_3118: acetyl-CoA C-acyltransferase (n-C18:0) | CoA + 3-oxooctadecanoyl-coa(4-) => acetyl-coa + palmitoyl-coa (n-c16:0coa) | mitochondrion | - | Acaa2 or Hadhb | -
HOCDACBP: Transport of (S)-3-Hydroxyoctadecanoyl Coenzyme A from Mitochondria into the Cytosol | 3-hydroxyoctadecanoyl-coa(4-) [mitochondrion] <=> 3-hydroxyoctadecanoyl-coa(4-) [cytosol] | several | - | Dbi | -
HMR_2193: Very-Long-Chain (3R)-3-Hydroxyacyl Coenzyme A Dehydratase | 3-hydroxyoctadecanoyl-coa(4-) => h2o + trans-octadec-2-enoyl-coa | cytosol | - | Hacd3 or Higd2a or Hacd1 or Hacd4 or Hacd2 | -
ACOATE1812: acyl-CoA thioesterase (C18:12) | h2o + trans-octadec-2-enoyl-coa => H+ + CoA + elaidic acid | cytosol | - | Acot7 or Acot11 or Acot13 or Acot12 or Them4 | -